# Sulfur cycle - Psychrobacter alimentarius
KEGG pathway pali01320
Organism: Psychrobacter alimentarius (Prokaryotes > Bacteria > other Gammaproteobacteria > Psychrobacter)
The steps and any description are KEGG's general ones. This genome's genes are matched to them by orthology.
Class: Pathway map

## Reactions
Sulfate => Adenylyl sulfate. ATP + Sulfate <=> Diphosphate + Adenylyl sulfate (R00529, EC 2.7.7.4). Catalysed by sulfate adenylyltransferase: A3K91_1386.
3'-Phosphoadenylyl sulfate => Sulfite. Thioredoxin + 3'-Phosphoadenylyl sulfate <=> Thioredoxin disulfide + Sulfite + Adenosine 3',5'-bisphosphate (R02021, EC 1.8.4.8). Catalysed by phosphoadenosine phosphosulfate reductase: A3K91_1389.
Sulfite => Hydrogen sulfide. Hydrogen sulfide + 3 NADP+ + 3 H2O <=> Sulfite + 3 NADPH + 3 H+ (R00858, EC 1.8.1.2). Catalysed by sulfite reductase (NADPH) hemoprotein beta-component: A3K91_1387.
